One subsystem of 1354.41 (emmamglass/PATHGENN), a genome-scale metabolic model of Enterococcus hirae: 5 reactions and 6 genes.
The model file names no subsystems; reactions are grouped by the subsystem or pathway that their identifiers have in BiGG, VMH, KEGG or MetaCyc, so a group may be only a fragment of its pathway.
Gene identifiers with a prefix, such as dia:Dtpsy_1592, appear to be sequence matches in KEGG and can belong to other species.

1. cis-1,3-Dichloropropene chlorohydrolase, EC 3.8.1.5
   cis-1,3-Dichloropropene + H2O <-> H+ + Cl- + cis-3-Chloro-2-propene-1-ol  (cytosol)
   Genes: dia:Dtpsy_1592

2. 1,2-Dichloroethane halidohydrolase, EC 3.8.1.5
   Dutch liquid + H2O <-> 2-Chloroethanol + H+ + Cl-  (cytosol)
   Genes: dia:Dtpsy_1592

3. trans-1,3-Dichloropropene chlorohydrolase, EC 3.8.1.5
   trans-1,3-Dichloropropene + H2O <-> trans-3-Chloro-2-propene-1-ol + H+ + Cl-  (cytosol)
   Genes: dia:Dtpsy_1592

4. cis-3-Chloro-2-propene-1-ol:NAD+ oxidoreductase, EC 1.1.1.1
   cis-3-Chloro-2-propene-1-ol + NAD <-> cis-3-Chloroallyl aldehyde + NADH + H+  (cytosol)
   Genes: efc:EFAU004_00331 or reh:H16_B1699 or lros:LROSL1_0248 or ehr:EHR_03695

5. Reduced Ferredoxin:Acetylene Oxidoreductase (Atp-Hydrolysing), EC 1.18.6.1
   Ethyne + H2O + ATP + H+ + Reducedferredoxin <-> Ethylene + ADP + Phosphate + Oxidizedferredoxin  (cytosol)
   Genes: ceu:A7L45_06245

Subsystem: Chloroalkane and chloroalkene degradation